Drug metabolism - cytochrome P450 in an organism or community that the file does not name
Subsystem of rk_E_siliculosus (natJimenez/eukaryo_methods), a genome-scale metabolic model of an organism or community that the file does not name. It holds 11 reactions and 14 genes.
The model file names no subsystems; reactions are grouped by the subsystem or pathway that their identifiers have in BiGG, VMH, KEGG or MetaCyc, so a group may be only a fragment of its pathway.

- NADPH + Oxygen + H+ + Tamoxifen => H2O + NADP+ + Tamoxifen N-oxide in the system. tamoxifen,NADPH:oxygen oxidoreductase (N-oxide-forming) (EC 1.14.13.8), encoded by CBJ25974.1 or CBJ32621.1 or CBJ27809.1 or CBJ32825.1 or CBJ31120.1. Included by getKEGGModelForOrganism (using HMMs)
- Glutathione + Aldophosphamide => H2O + 4-Glutathionyl cyclophosphamide in the system. 4-glutathionyl cyclophosphamide hydrolase (EC 2.5.1.18), encoded by CBN74506.1 or CBN80267.1 or CBJ30560.1 or CBJ26832.1. Included by getKEGGModelForOrganism (using HMMs)
- NADH + H+ + Aldophosphamide => NAD+ + Alcophosphamide in the system. alcophosphamide:NAD+ oxidoreductase (EC 1.1.1.1), encoded by CBJ48774.1 or CBN77066.1. Included by getKEGGModelForOrganism (using HMMs)
- H2O + NAD+ + Aldophosphamide => NADH + H+ + Carboxyphosphamide in the system. carboxyphosphamide:NAD+ oxidoreductase (EC 1.2.1.5), encoded by CBJ32109.1. Included by getKEGGModelForOrganism (using HMMs)
- H2O + NADP+ + Aldophosphamide => NADPH + H+ + Carboxyphosphamide in the system. carboxyphosphamide:NADP+ oxidoreductase (EC 1.2.1.5), encoded by CBJ32109.1. Included by getKEGGModelForOrganism (using HMMs)
- NAD+ + 2-Phenyl-1,3-propanediol monocarbamate => NADH + H+ + 3-Carbamoyl-2-phenylpropionaldehyde in the system. 2-phenyl-1,3-propanediol monocarbamate:NAD+ oxidoreductase (EC 1.1.1.1), encoded by CBJ48774.1 or CBN77066.1. Included by getKEGGModelForOrganism (using HMMs)
- H2O + NAD+ + 3-Carbamoyl-2-phenylpropionaldehyde => NADH + H+ + 3-Carbamoyl-2-phenylpropionic acid in the system. 3-carbamoyl-2-phenylpropionaldehyde:NAD+ oxidoreductase (EC 1.2.1.5), encoded by CBJ32109.1. Included by getKEGGModelForOrganism (using HMMs)
- NAD+ + 4-Hydroxy-5-phenyltetrahydro-1,3-oxazin-2-one => NADH + H+ + 5-Phenyl-1,3-oxazinane-2,4-dione in the system. 4-hydroxy-5-phenyltetrahydro-1,3-oxazin-2-one:NAD+ oxidoreductase (EC 1.1.1.1), encoded by CBJ48774.1 or CBN77066.1. Included by getKEGGModelForOrganism (using HMMs)
- H2O + Oxygen + Citalopram aldehyde => Hydrogen peroxide + Citalopram propionic acid in the system. citalopram aldehyde:oxygen oxidoreductase (EC 1.2.3.1), encoded by CBJ27195.1 or CBJ27196.1. Included by getKEGGModelForOrganism (using HMMs)
- Aldophosphamide => Acrolein + Phosphoramide mustard in the system. MNXR111834, no gene assigned. Included by getKEGGModelForOrganism (using HMMs). Spontaneous reaction
- Aldoifosfamide => Acrolein + Isophosphoramide mustard in the system. MNXR111844, no gene assigned. Included by getKEGGModelForOrganism (using HMMs). Spontaneous reaction